Cardiolipin Biosynthesis CL(a-13:0/i-19:0/18:2(9Z,11Z)/i-19:0) (SMP0047526, PW048432)

Organism: Homo sapiens
Category: Disease

Description
Cardiolipin (CL) is an important component of the inner mitochondrial membrane where it constitutes about 20% of the total lipid composition. It is essential for the optimal function of numerous enzymes that are involved in mitochondrial energy metabolism. (Wikipedia) Cardiolipin biosynthesis occurs mainly in the mitochondria, but there also exists an alternative synthesis route for CDP-diacylglycerol that takes place in the endoplasmic reticulum. This second route may supplement this pathway. All membrane-localized enzymes are coloured dark green in the image. First, dihydroxyacetone phosphate (or glycerone phosphate) from glycolysis is used by the cytosolic enzyme glycerol-3-phosphate dehydrogenase [NAD(+)] to synthesize sn-glycerol 3-phosphate. Second, the mitochondrial outer membrane enzyme glycerol-3-phosphate acyltransferase esterifies an acyl-group to the sn-1 position of sn-glycerol 3-phosphate to form 1-acyl-sn-glycerol 3-phosphate (lysophosphatidic acid or LPA). Third, the enzyme 1-acyl-sn-glycerol-3-phosphate acyltransferase converts LPA into phosphatidic acid (PA or 1,2-diacyl-sn-glycerol 3-phosphate) by esterifying an acyl-group to the sn-2 position of the glycerol backbone. PA is then transferred to the inner mitochondrial membrane to continue cardiolipin synthesis. Fourth, magnesium-dependent phosphatidate cytidylyltransferase catalyzes the conversion of PA into CDP-diacylglycerol. Fifth, CDP-diacylglycerol--glycerol-3-phosphate 3-phosphatidyltransferase synthesizes phosphatidylglycerophosphate (PGP). Sixth, phosphatidylglycerophosphatase and protein-tyrosine phosphatase dephosphorylates PGP to form phosphatidylglycerol (PG). Last, cardiolipin synthase catalyzes the synthesis of cardiolipin by transferring a phosphatidyl group from a second CDP-diacylglycerol to PG. It requires a divalent metal cation cofactor. Newly synthesized cardiolipins undergo remodeling, a process carried out by the enzyme tafazzin. A mutated tafazzin gene disrupts this post-synthetic remodeling and causes Barth syndrome (BTHS), an X-linked human disease (PMID: 16973164). BTHS patients seem to lack acyl specificity and consequently, many potential cardiolipin species can exist (PMID: 16226238).

Reactions
1. NADH + Dihydroxyacetone phosphate + Hydrogen Ion => NAD + Glycerol 3-phosphate; catalyst: Glycerol-3-phosphate dehydrogenase [NAD(+)], cytoplasmic (GPD1)
2. Anteisotridecanoyl-CoA + Glycerol 3-phosphate => Coenzyme A + LPA(a-13:0/0:0); catalyst: Glycerol-3-phosphate acyltransferase 1, mitochondrial (GPAM)
3. LPA(a-13:0/0:0) + Isononadecanoyl-CoA => Coenzyme A + PA(a-13:0/i-19:0); catalyst: 1-acyl-sn-glycerol-3-phosphate acyltransferase epsilon (AGPAT5)
4. Cytidine triphosphate + PA(a-13:0/i-19:0) => CDP-DG(a-13:0/i-19:0) + Pyrophosphate; catalyst: Phosphatidate cytidylyltransferase 2 (CDS2); EC 2.7.7.41
5. CDP-DG(a-13:0/i-19:0) + Glycerol 3-phosphate => Cytidine monophosphate + PGP(a-13:0/i-19:0); catalyst: CDP-diacylglycerol--glycerol-3-phosphate 3-phosphatidyltransferase, mitochondrial (PGS1); EC 2.7.8.5
6. Water + PGP(a-13:0/i-19:0) => PG(a-13:0/i-19:0) + Phosphate; catalyst: Phosphatidylglycerophosphatase and protein-tyrosine phosphatase 1 (PTPMT1)
7. PG(a-13:0/i-19:0) + CDP-DG(18:2(9Z,11Z)/i-19:0) => Cytidine monophosphate + CL(a-13:0/i-19:0/18:2(9Z,11Z)/i-19:0); catalyst: Cardiolipin synthase (CRLS1)

Linked pathways
Glycolysis via Dihydroxyacetone phosphate

Proteins
Phosphatidate cytidylyltransferase 2 (CDS2, O95674); Cardiolipin synthase (CRLS1, Q9UJA2); CDP-diacylglycerol--glycerol-3-phosphate 3-phosphatidyltransferase, mitochondrial (PGS1, Q32NB8); Glycerol-3-phosphate acyltransferase 1, mitochondrial (GPAM, Q9HCL2); Glycerol-3-phosphate dehydrogenase [NAD(+)], cytoplasmic (GPD1, P21695); Phosphatidylglycerophosphatase and protein-tyrosine phosphatase 1 (PTPMT1, Q8WUK0); 1-acyl-sn-glycerol-3-phosphate acyltransferase epsilon (AGPAT5, Q9NUQ2)

Metabolites
Anteisotridecanoyl-CoA; CDP-DG(18:2(9Z,11Z)/i-19:0); CDP-DG(a-13:0/i-19:0); CL(a-13:0/i-19:0/18:2(9Z,11Z)/i-19:0); Coenzyme A; Cytidine monophosphate; Cytidine triphosphate; Dihydroxyacetone phosphate; Glycerol 3-phosphate; Hydrogen Ion; Isononadecanoyl-CoA; LPA(a-13:0/0:0); NAD; NADH; PA(a-13:0/i-19:0); PG(a-13:0/i-19:0); PGP(a-13:0/i-19:0); Phosphate; Pyrophosphate; Water

References
PMID 16678169, PMID 21173190, PMID 22409430, PMID 18238778, PMID 16460752, PMID 24549054, PMID 7772607, PMID 14702039, PMID 17974005